kegg_model (ArnaudBelcour/kegg2bipartitegraph): Pyrrolnitrin biosynthesis, tryptophan => pyrrolnitrin
Organism: an organism or community that the file does not name
4 reactions and 4 genes.

1. L-tryptophan:FADH2 oxidoreductase (7-halogenating)
   L-Tryptophan + FADH2 + Cl- + Oxygen + H+ => 7-Chloro-L-tryptophan + FAD + 2 H2O  (cytosol)
   Genes: K14266

2. R11105
   7-Chloro-L-tryptophan + Oxygen => Monodechloroaminopyrrolnitrin + CO2 + 2 H2O  (cytosol)
   Genes: K19981

3. R11106
   Monodechloroaminopyrrolnitrin + FADH2 + Cl- + Oxygen + H+ => Aminopyrrolnitrin + FAD + 2 H2O  (cytosol)
   Genes: K14257

4. R11107
   Aminopyrrolnitrin + 2 NADPH + 2 Oxygen + 2 H+ => Pyrrolnitrin + 2 NADP+ + 2 H2O  (cytosol)
   Genes: K19982

Genes: K19982, K14266, K14257, K19981